newOryzae (nachonase/corOryzae): Porphyrin and chlorophyll metabolism
Organism: an organism or community that the file does not name
15 reactions and 20 genes.

- l-proline + nad(+) -> (s)-1-pyrroline-5-carboxylate + nadh in the mitochondria. proline dehydrogenase (EC 1.5.99.8), encoded by OAory_01013550 or OAory_01071660 or OAory_01110090. Included by getModelFromHomology
- glycine + succinyl-coa -> 5-aminolevulinate + co2 + CoA in the mitochondria. succinyl-CoA:glycine C-succinyltransferase (decarboxylating) (EC 2.3.1.37), encoded by OAory_01048510. Included by getModelFromHomology
- coproporphyrinogen iii [mitochondria] + o2 [mitochondria] -> 2 h2o [cytosol] + protoporphyrinogen [cytosol] + 2 co2 [mitochondria]. coproporphyrinogen:oxygen oxidoreductase(decarboxylating) (EC 1.3.3.3), encoded by OAory_01081160. Included by getModelFromHomology
- protoporphyrin -> heme b in the mitochondria. protoheme ferro-lyase (protoporphyrin-forming) (EC 4.99.1.1), encoded by OAory_01020080. Included by getModelFromHomology
- heme b -> heme o in the mitochondria. heme A farnesyltransferase (EC 2.5.1.-), encoded by OAory_01028590. Included by getModelFromHomology
- heme o -> heme a in the mitochondria. cytochrome oxidase assembly factor COX15, encoded by OAory_01064960. Included by getModelFromHomology
- (s)-4-amino-5-oxopentanoate -> 5-aminolevulinate in the cytosol. (S)-4-amino-5-oxopentanoate 4,5-aminomutase (EC 5.4.3.8), encoded by OAory_01010610 or OAory_01098960. Included by getModelFromHomology
- 2 5-aminolevulinate -> 2 h2o + porphobilinogen in the cytosol. 5-aminolevulinate hydro-lyase (adding 5-aminolevulinate and cyclizing; porphobilinogen-forming) (EC 4.2.1.24), encoded by OAory_01000010. Included by getModelFromHomology
- h2o + 4 porphobilinogen -> hydroxymethylbilane + 4 nh3 in the cytosol. porphobilinogen:(4-[2-carboxyethyl]-3-[carboxymethyl]pyrrol-2-yl)methyltransferase (hydrolysing) (EC 2.5.1.61), encoded by OAory_01045280 or OAory_01069750 or OAory_01074740. Included by getModelFromHomology
- hydroxymethylbilane -> h2o + uroporphyrinogen iii in the cytosol. hydroxymethylbilane hydro-lyase(cyclizing) (EC 4.2.1.75), encoded by OAory_01063170. Included by getModelFromHomology
- uroporphyrinogen iii -> 4 co2 + coproporphyrinogen iii in the cytosol. uroporphyrinogen-III carboxy-lyase (EC 4.1.1.37), encoded by OAory_01059750. Included by getModelFromHomology
- s-adenosyl-l-methionine + uroporphyrinogen iii -> precorrins + s-adenosyl-l-homocysteine in the cytosol. S-adenosyl-L-methionine:uroporphyrinogen-III C-methyltransferase (EC 2.1.1.107), encoded by OAory_01010290 or OAory_01099260. Included by getModelFromHomology
- nad(+) + precorrins -> nadh + sirohydrochlorin in the cytosol. S-adenosyl-L-methionine:uroporphyrin-III C-methyltransferase (EC 1.3.1.76), encoded by OAory_01010290. Included by getModelFromHomology
- sirohydrochlorin -> siroheme in the cytosol. S-adenosyl-L-methionine:uroporphyrin-III C-methyltransferase (EC 4.99.1.4), encoded by OAory_01010290. Included by getModelFromHomology
- heme b + apocytochrome c -> cytochrome c in the cytosol. Cytochrome c apocytochrome-c-lyase (EC 4.4.1.17), encoded by OAory_01022030 or OAory_01029830. Included by getModelFromHomology